One subsystem of 525371.3 (emmamglass/ProbioticsAndWomensHealth), a genome-scale metabolic model of Pseudoroseomonas cervicalis ATCC 49957: 3 reactions and 12 genes.
The model file names no subsystems; reactions are grouped by the subsystem or pathway that their identifiers have in BiGG, VMH, KEGG or MetaCyc, so a group may be only a fragment of its pathway.
Identifiers like ros:CTJ15_09170 are KEGG genes, often of other species, which seem to stand in for this genome's matching genes.

- Taurine + (5-L-Glutamyl)-peptide <-> 5-Glutamyl-taurine + Peptide in the cytosol. (5-L-Glutamyl)-Peptide:Taurine 5-Glutamyltransferase (EC 2.3.2.2), encoded by ros:CTJ15_09170 or boi:BLM15_22935 or roo:G5S37_31785 or rgi:RGI145_00910 or rgi:RGI145_03550 or rgi:RGI145_08155 or rgi:RGI145_08020 or met:M446_4674 or bos:BSY19_98 or shum:STHU_43000.
- ATP + Acetate <-> Acetylphosphate + ADP in the cytosol. Acetate Kinase (Ec:2.7.2.1) (EC 2.7.2.15), encoded by rmuc:FOB66_20650.
- Phosphate + Acetyl-CoA <-> CoA + Acetylphosphate in the cytosol. Acetyl-Coa:Phosphate Acetyltransferase (EC 2.3.1.8), encoded by rgi:RGI145_18710.

Genes: ros:CTJ15_09170, boi:BLM15_22935, roo:G5S37_31785, rgi:RGI145_00910, rgi:RGI145_03550, rgi:RGI145_08155, rgi:RGI145_08020, met:M446_4674, bos:BSY19_98, shum:STHU_43000, rmuc:FOB66_20650, rgi:RGI145_18710

Subsystem: Taurine and hypotaurine metabolism